1-phosphatidylinositol 4,5-bisphosphate phosphodiesterase eta-2 (gene PLCH2, UniProt O75038, HMDBP01851, locus 1p36.32); also called PLC-L4, PLC-eta2, Phosphoinositide phospholipase C-eta-2, Phosphoinositide phospholipase C-like 4, Phospholipase C-eta-2, Phospholipase C-like protein 4 (part 3 of 3)

Organism: Homo sapiens

Associated metabolites:
DG(22:5(4Z,7Z,10Z,13Z,16Z)/18:0/0:0); DG(22:5(4Z,7Z,10Z,13Z,16Z)/18:1(11Z)/0:0); DG(22:5(4Z,7Z,10Z,13Z,16Z)/18:1(9Z)/0:0); DG(22:5(4Z,7Z,10Z,13Z,16Z)/18:2(9Z,12Z)/0:0); DG(22:5(4Z,7Z,10Z,13Z,16Z)/18:3(6Z,9Z,12Z)/0:0); DG(22:5(4Z,7Z,10Z,13Z,16Z)/18:3(9Z,12Z,15Z)/0:0); DG(22:5(4Z,7Z,10Z,13Z,16Z)/18:4(6Z,9Z,12Z,15Z)/0:0); DG(22:5(4Z,7Z,10Z,13Z,16Z)/20:0/0:0); DG(22:5(4Z,7Z,10Z,13Z,16Z)/20:1(11Z)/0:0); DG(22:5(4Z,7Z,10Z,13Z,16Z)/20:2(11Z,14Z)/0:0); DG(22:5(4Z,7Z,10Z,13Z,16Z)/20:3(5Z,8Z,11Z)/0:0); DG(22:5(4Z,7Z,10Z,13Z,16Z)/20:3(8Z,11Z,14Z)/0:0); DG(22:5(4Z,7Z,10Z,13Z,16Z)/20:4(5Z,8Z,11Z,14Z)/0:0); DG(22:5(4Z,7Z,10Z,13Z,16Z)/20:4(8Z,11Z,14Z,17Z)/0:0); DG(22:5(4Z,7Z,10Z,13Z,16Z)/20:5(5Z,8Z,11Z,14Z,17Z)/0:0); DG(22:5(4Z,7Z,10Z,13Z,16Z)/22:0/0:0); DG(22:5(4Z,7Z,10Z,13Z,16Z)/22:1(13Z)/0:0); DG(22:5(4Z,7Z,10Z,13Z,16Z)/22:2(13Z,16Z)/0:0); DG(22:5(4Z,7Z,10Z,13Z,16Z)/22:4(7Z,10Z,13Z,16Z)/0:0); DG(22:5(4Z,7Z,10Z,13Z,16Z)/22:5(4Z,7Z,10Z,13Z,16Z)/0:0); DG(22:5(4Z,7Z,10Z,13Z,16Z)/22:5(7Z,10Z,13Z,16Z,19Z)/0:0); DG(22:5(4Z,7Z,10Z,13Z,16Z)/22:6(4Z,7Z,10Z,13Z,16Z,19Z)/0:0); DG(22:5(4Z,7Z,10Z,13Z,16Z)/24:0/0:0); DG(22:5(4Z,7Z,10Z,13Z,16Z)/24:1(15Z)/0:0); DG(22:5(7Z,10Z,13Z,16Z,19Z)/14:0/0:0); DG(22:5(7Z,10Z,13Z,16Z,19Z)/14:1(9Z)/0:0); DG(22:5(7Z,10Z,13Z,16Z,19Z)/15:0/0:0); DG(22:5(7Z,10Z,13Z,16Z,19Z)/16:0/0:0); DG(22:5(7Z,10Z,13Z,16Z,19Z)/16:1(9Z)/0:0); DG(22:5(7Z,10Z,13Z,16Z,19Z)/18:0/0:0); DG(22:5(7Z,10Z,13Z,16Z,19Z)/18:1(11Z)/0:0); DG(22:5(7Z,10Z,13Z,16Z,19Z)/18:1(9Z)/0:0); DG(22:5(7Z,10Z,13Z,16Z,19Z)/18:2(9Z,12Z)/0:0); DG(22:5(7Z,10Z,13Z,16Z,19Z)/18:3(6Z,9Z,12Z)/0:0); DG(22:5(7Z,10Z,13Z,16Z,19Z)/18:3(9Z,12Z,15Z)/0:0); DG(22:5(7Z,10Z,13Z,16Z,19Z)/18:4(6Z,9Z,12Z,15Z)/0:0); DG(22:5(7Z,10Z,13Z,16Z,19Z)/20:0/0:0); DG(22:5(7Z,10Z,13Z,16Z,19Z)/20:1(11Z)/0:0); DG(22:5(7Z,10Z,13Z,16Z,19Z)/20:2(11Z,14Z)/0:0); DG(22:5(7Z,10Z,13Z,16Z,19Z)/20:3(5Z,8Z,11Z)/0:0); DG(22:5(7Z,10Z,13Z,16Z,19Z)/20:3(8Z,11Z,14Z)/0:0); DG(22:5(7Z,10Z,13Z,16Z,19Z)/20:4(5Z,8Z,11Z,14Z)/0:0); DG(22:5(7Z,10Z,13Z,16Z,19Z)/20:4(8Z,11Z,14Z,17Z)/0:0); DG(22:5(7Z,10Z,13Z,16Z,19Z)/20:5(5Z,8Z,11Z,14Z,17Z)/0:0); DG(22:5(7Z,10Z,13Z,16Z,19Z)/22:0/0:0); DG(22:5(7Z,10Z,13Z,16Z,19Z)/22:1(13Z)/0:0); DG(22:5(7Z,10Z,13Z,16Z,19Z)/22:2(13Z,16Z)/0:0); DG(22:5(7Z,10Z,13Z,16Z,19Z)/22:4(7Z,10Z,13Z,16Z)/0:0); DG(22:5(7Z,10Z,13Z,16Z,19Z)/22:5(4Z,7Z,10Z,13Z,16Z)/0:0); DG(22:5(7Z,10Z,13Z,16Z,19Z)/22:5(7Z,10Z,13Z,16Z,19Z)/0:0); DG(22:5(7Z,10Z,13Z,16Z,19Z)/22:6(4Z,7Z,10Z,13Z,16Z,19Z)/0:0); DG(22:5(7Z,10Z,13Z,16Z,19Z)/24:0/0:0); DG(22:5(7Z,10Z,13Z,16Z,19Z)/24:1(15Z)/0:0); DG(22:6(4Z,7Z,10Z,13Z,16Z,19Z)/14:0/0:0); DG(22:6(4Z,7Z,10Z,13Z,16Z,19Z)/14:1(9Z)/0:0); DG(22:6(4Z,7Z,10Z,13Z,16Z,19Z)/15:0/0:0); DG(22:6(4Z,7Z,10Z,13Z,16Z,19Z)/16:0/0:0); DG(22:6(4Z,7Z,10Z,13Z,16Z,19Z)/16:1(9Z)/0:0); DG(22:6(4Z,7Z,10Z,13Z,16Z,19Z)/18:0/0:0); DG(22:6(4Z,7Z,10Z,13Z,16Z,19Z)/18:1(11Z)/0:0); DG(22:6(4Z,7Z,10Z,13Z,16Z,19Z)/18:1(9Z)/0:0); DG(22:6(4Z,7Z,10Z,13Z,16Z,19Z)/18:2(9Z,12Z)/0:0); DG(22:6(4Z,7Z,10Z,13Z,16Z,19Z)/18:3(6Z,9Z,12Z)/0:0); DG(22:6(4Z,7Z,10Z,13Z,16Z,19Z)/18:3(9Z,12Z,15Z)/0:0); DG(22:6(4Z,7Z,10Z,13Z,16Z,19Z)/18:4(6Z,9Z,12Z,15Z)/0:0); DG(22:6(4Z,7Z,10Z,13Z,16Z,19Z)/20:0/0:0); DG(22:6(4Z,7Z,10Z,13Z,16Z,19Z)/20:1(11Z)/0:0); DG(22:6(4Z,7Z,10Z,13Z,16Z,19Z)/20:2(11Z,14Z)/0:0); DG(22:6(4Z,7Z,10Z,13Z,16Z,19Z)/20:3(5Z,8Z,11Z)/0:0); DG(22:6(4Z,7Z,10Z,13Z,16Z,19Z)/20:3(8Z,11Z,14Z)/0:0); DG(22:6(4Z,7Z,10Z,13Z,16Z,19Z)/20:4(5Z,8Z,11Z,14Z)/0:0); DG(22:6(4Z,7Z,10Z,13Z,16Z,19Z)/20:4(8Z,11Z,14Z,17Z)/0:0); DG(22:6(4Z,7Z,10Z,13Z,16Z,19Z)/20:5(5Z,8Z,11Z,14Z,17Z)/0:0); DG(22:6(4Z,7Z,10Z,13Z,16Z,19Z)/22:0/0:0); DG(22:6(4Z,7Z,10Z,13Z,16Z,19Z)/22:1(13Z)/0:0); DG(22:6(4Z,7Z,10Z,13Z,16Z,19Z)/22:2(13Z,16Z)/0:0); DG(22:6(4Z,7Z,10Z,13Z,16Z,19Z)/22:4(7Z,10Z,13Z,16Z)/0:0); DG(22:6(4Z,7Z,10Z,13Z,16Z,19Z)/22:5(4Z,7Z,10Z,13Z,16Z)/0:0); DG(22:6(4Z,7Z,10Z,13Z,16Z,19Z)/22:5(7Z,10Z,13Z,16Z,19Z)/0:0); DG(22:6(4Z,7Z,10Z,13Z,16Z,19Z)/22:6(4Z,7Z,10Z,13Z,16Z,19Z)/0:0); DG(22:6(4Z,7Z,10Z,13Z,16Z,19Z)/24:0/0:0); DG(22:6(4Z,7Z,10Z,13Z,16Z,19Z)/24:1(15Z)/0:0); DG(24:0/14:0/0:0); DG(24:0/14:1(9Z)/0:0); DG(24:0/15:0/0:0); DG(24:0/16:0/0:0); DG(24:0/16:1(9Z)/0:0); DG(24:0/18:0/0:0); DG(24:0/18:1(11Z)/0:0); DG(24:0/18:1(9Z)/0:0); DG(24:0/18:2(9Z,12Z)/0:0); DG(24:0/18:3(6Z,9Z,12Z)/0:0); DG(24:0/18:3(9Z,12Z,15Z)/0:0); DG(24:0/18:4(6Z,9Z,12Z,15Z)/0:0); DG(24:0/20:0/0:0); DG(24:0/20:1(11Z)/0:0); DG(24:0/20:2(11Z,14Z)/0:0); DG(24:0/20:3(5Z,8Z,11Z)/0:0); DG(24:0/20:3(8Z,11Z,14Z)/0:0); DG(24:0/20:4(5Z,8Z,11Z,14Z)/0:0); DG(24:0/20:4(8Z,11Z,14Z,17Z)/0:0); DG(24:0/20:5(5Z,8Z,11Z,14Z,17Z)/0:0); DG(24:0/22:0/0:0); DG(24:0/22:1(13Z)/0:0); DG(24:0/22:2(13Z,16Z)/0:0); DG(24:0/22:4(7Z,10Z,13Z,16Z)/0:0); DG(24:0/22:5(4Z,7Z,10Z,13Z,16Z)/0:0); DG(24:0/22:5(7Z,10Z,13Z,16Z,19Z)/0:0); DG(24:0/22:6(4Z,7Z,10Z,13Z,16Z,19Z)/0:0); DG(24:0/24:0/0:0); DG(24:0/24:1(15Z)/0:0); DG(24:1(15Z)/14:0/0:0); DG(24:1(15Z)/14:1(9Z)/0:0); DG(24:1(15Z)/15:0/0:0); DG(24:1(15Z)/16:0/0:0); DG(24:1(15Z)/16:1(9Z)/0:0); DG(24:1(15Z)/18:0/0:0); DG(24:1(15Z)/18:1(11Z)/0:0); DG(24:1(15Z)/18:1(9Z)/0:0); DG(24:1(15Z)/18:2(9Z,12Z)/0:0); DG(24:1(15Z)/18:3(6Z,9Z,12Z)/0:0); DG(24:1(15Z)/18:3(9Z,12Z,15Z)/0:0); DG(24:1(15Z)/18:4(6Z,9Z,12Z,15Z)/0:0); DG(24:1(15Z)/20:0/0:0); DG(24:1(15Z)/20:1(11Z)/0:0); DG(24:1(15Z)/20:2(11Z,14Z)/0:0); DG(24:1(15Z)/20:3(5Z,8Z,11Z)/0:0); DG(24:1(15Z)/20:3(8Z,11Z,14Z)/0:0); DG(24:1(15Z)/20:4(5Z,8Z,11Z,14Z)/0:0); DG(24:1(15Z)/20:4(8Z,11Z,14Z,17Z)/0:0); DG(24:1(15Z)/20:5(5Z,8Z,11Z,14Z,17Z)/0:0); DG(24:1(15Z)/22:0/0:0); DG(24:1(15Z)/22:1(13Z)/0:0); DG(24:1(15Z)/22:2(13Z,16Z)/0:0); DG(24:1(15Z)/22:4(7Z,10Z,13Z,16Z)/0:0); DG(24:1(15Z)/22:5(4Z,7Z,10Z,13Z,16Z)/0:0); DG(24:1(15Z)/22:5(7Z,10Z,13Z,16Z,19Z)/0:0); DG(24:1(15Z)/22:6(4Z,7Z,10Z,13Z,16Z,19Z)/0:0); DG(24:1(15Z)/24:0/0:0); DG(24:1(15Z)/24:1(15Z)/0:0); Calcium; DG(O-16:0/18:0/0:0) (PMID 12486725); DG(O-18:0/2:0/0:0); DG(14:0/0:0/14:0); DG(14:0/0:0/15:0); DG(14:0/0:0/16:0); DG(14:0/0:0/18:0); DG(14:0/0:0/20:0); DG(14:0/0:0/22:0); DG(14:0/0:0/24:0); DG(14:0/0:0/14:1n5); DG(14:0/0:0/16:1n7); DG(14:0/0:0/18:1n7); DG(14:0/0:0/18:1n9); DG(14:0/0:0/20:1n9); DG(14:0/0:0/20:3n9); DG(14:0/0:0/22:1n9); DG(14:0/0:0/24:1n9); DG(14:0/0:0/18:2n6); DG(14:0/0:0/18:3n6); DG(14:0/0:0/20:2n6); DG(14:0/0:0/20:3n6); DG(14:0/0:0/20:4n6); DG(14:0/0:0/22:2n6); DG(14:0/0:0/22:4n6); DG(14:0/0:0/22:5n6); DG(14:0/0:0/18:3n3); DG(14:0/0:0/18:4n3); DG(14:0/0:0/20:4n3); DG(14:0/0:0/20:5n3); DG(14:0/0:0/22:5n3); DG(14:0/0:0/22:6n3); DG(15:0/0:0/15:0); DG(15:0/0:0/16:0); DG(15:0/0:0/18:0); DG(15:0/0:0/20:0); DG(15:0/0:0/22:0); DG(15:0/0:0/24:0); DG(15:0/0:0/14:1n5); DG(15:0/0:0/16:1n7); DG(15:0/0:0/18:1n7); DG(15:0/0:0/18:1n9); DG(15:0/0:0/20:1n9); DG(15:0/0:0/20:3n9); DG(15:0/0:0/22:1n9); DG(15:0/0:0/24:1n9); DG(15:0/0:0/18:2n6); DG(15:0/0:0/18:3n6); DG(15:0/0:0/20:2n6); DG(15:0/0:0/20:3n6); DG(15:0/0:0/20:4n6); DG(15:0/0:0/22:2n6); DG(15:0/0:0/22:4n6); DG(15:0/0:0/22:5n6); DG(15:0/0:0/18:3n3); DG(15:0/0:0/18:4n3); DG(15:0/0:0/20:4n3); DG(15:0/0:0/20:5n3); DG(15:0/0:0/22:5n3); DG(15:0/0:0/22:6n3); DG(16:0/0:0/18:0); DG(16:0/0:0/20:0); DG(16:0/0:0/22:0); DG(16:0/0:0/24:0); DG(16:0/0:0/14:1n5); DG(16:0/0:0/16:1n7); DG(16:0/0:0/18:1n7); DG(16:0/0:0/18:1n9); DG(16:0/0:0/20:1n9); DG(16:0/0:0/20:3n9); DG(16:0/0:0/22:1n9); DG(16:0/0:0/24:1n9); DG(16:0/0:0/18:2n6); DG(16:0/0:0/18:3n6); DG(16:0/0:0/20:2n6); DG(16:0/0:0/20:3n6); DG(16:0/0:0/20:4n6); DG(16:0/0:0/22:2n6); DG(16:0/0:0/22:4n6); DG(16:0/0:0/22:5n6); DG(16:0/0:0/18:3n3); DG(16:0/0:0/18:4n3); DG(16:0/0:0/20:4n3); DG(16:0/0:0/20:5n3); DG(16:0/0:0/22:5n3); DG(16:0/0:0/22:6n3); DG(18:0/0:0/18:0); DG(18:0/0:0/20:0); DG(18:0/0:0/22:0); DG(18:0/0:0/24:0); DG(18:0/0:0/14:1n5); DG(18:0/0:0/16:1n7); DG(18:0/0:0/18:1n7); DG(18:0/0:0/18:1n9); DG(18:0/0:0/20:1n9); DG(18:0/0:0/20:3n9); DG(18:0/0:0/22:1n9); DG(18:0/0:0/24:1n9); DG(18:0/0:0/18:2n6); DG(18:0/0:0/18:3n6); DG(18:0/0:0/20:2n6); DG(18:0/0:0/20:3n6); DG(18:0/0:0/20:4n6); DG(18:0/0:0/22:2n6); DG(18:0/0:0/22:4n6); DG(18:0/0:0/22:5n6); DG(18:0/0:0/18:3n3); DG(18:0/0:0/18:4n3); DG(18:0/0:0/20:4n3); DG(18:0/0:0/20:5n3); DG(18:0/0:0/22:5n3); DG(18:0/0:0/22:6n3); DG(20:0/0:0/20:0); DG(20:0/0:0/22:0); DG(20:0/0:0/24:0); DG(20:0/0:0/14:1n5); DG(20:0/0:0/16:1n7); DG(20:0/0:0/18:1n7); DG(20:0/0:0/18:1n9); DG(20:0/0:0/20:1n9); DG(20:0/0:0/20:3n9); DG(20:0/0:0/22:1n9); DG(20:0/0:0/24:1n9); DG(20:0/0:0/18:2n6); DG(20:0/0:0/18:3n6); DG(20:0/0:0/20:2n6); DG(20:0/0:0/20:3n6); DG(20:0/0:0/20:4n6); DG(20:0/0:0/22:2n6); DG(20:0/0:0/22:4n6); DG(20:0/0:0/22:5n6); DG(20:0/0:0/18:3n3); DG(20:0/0:0/18:4n3); DG(20:0/0:0/20:4n3); DG(20:0/0:0/20:5n3); DG(20:0/0:0/22:5n3); DG(20:0/0:0/22:6n3); DG(22:0/0:0/22:0); DG(22:0/0:0/24:0); DG(22:0/0:0/14:1n5); DG(22:0/0:0/16:1n7); DG(22:0/0:0/18:1n7); DG(22:0/0:0/18:1n9); DG(22:0/0:0/20:1n9); DG(22:0/0:0/20:3n9); DG(22:0/0:0/22:1n9); DG(22:0/0:0/24:1n9); DG(22:0/0:0/18:2n6); DG(22:0/0:0/18:3n6); DG(22:0/0:0/20:2n6); DG(22:0/0:0/20:3n6); DG(22:0/0:0/20:4n6); DG(22:0/0:0/22:2n6); DG(22:0/0:0/22:4n6); DG(22:0/0:0/22:5n6); DG(22:0/0:0/18:3n3); DG(22:0/0:0/18:4n3); DG(22:0/0:0/20:4n3); DG(22:0/0:0/20:5n3); DG(22:0/0:0/22:5n3); DG(22:0/0:0/22:6n3); DG(24:0/0:0/24:0); DG(24:0/0:0/14:1n5); DG(24:0/0:0/16:1n7); DG(24:0/0:0/18:1n7); DG(24:0/0:0/18:1n9); DG(24:0/0:0/20:1n9); DG(24:0/0:0/20:3n9); DG(24:0/0:0/22:1n9); DG(24:0/0:0/24:1n9); DG(24:0/0:0/18:2n6); DG(24:0/0:0/18:3n6); DG(24:0/0:0/20:2n6); DG(24:0/0:0/20:3n6); DG(24:0/0:0/20:4n6); DG(24:0/0:0/22:2n6); DG(24:0/0:0/22:4n6); DG(24:0/0:0/22:5n6); DG(24:0/0:0/18:3n3); DG(24:0/0:0/18:4n3); DG(24:0/0:0/20:4n3); DG(24:0/0:0/20:5n3); DG(24:0/0:0/22:5n3); DG(24:0/0:0/22:6n3); DG(14:1n5/0:0/14:1n5); DG(14:1n5/0:0/16:1n7); DG(14:1n5/0:0/18:1n7); DG(14:1n5/0:0/18:1n9); DG(14:1n5/0:0/20:1n9); DG(14:1n5/0:0/20:3n9); DG(14:1n5/0:0/22:1n9); DG(14:1n5/0:0/24:1n9); DG(14:1n5/0:0/18:2n6); DG(14:1n5/0:0/18:3n6); DG(14:1n5/0:0/20:2n6); DG(14:1n5/0:0/20:3n6); DG(14:1n5/0:0/20:4n6); DG(14:1n5/0:0/22:2n6); DG(14:1n5/0:0/22:4n6); DG(14:1n5/0:0/22:5n6); DG(14:1n5/0:0/18:3n3); DG(14:1n5/0:0/18:4n3); DG(14:1n5/0:0/20:4n3); DG(14:1n5/0:0/20:5n3); DG(14:1n5/0:0/22:5n3); DG(14:1n5/0:0/22:6n3); DG(16:1n7/0:0/16:1n7); DG(16:1n7/0:0/18:1n7); DG(16:1n7/0:0/18:1n9); DG(16:1n7/0:0/20:1n9); DG(16:1n7/0:0/20:3n9); DG(16:1n7/0:0/22:1n9); DG(16:1n7/0:0/24:1n9); DG(16:1n7/0:0/18:2n6); DG(16:1n7/0:0/18:3n6); DG(16:1n7/0:0/20:2n6); DG(16:1n7/0:0/20:3n6); DG(16:1n7/0:0/20:4n6); DG(16:1n7/0:0/22:2n6); DG(16:1n7/0:0/22:4n6); DG(16:1n7/0:0/22:5n6); DG(16:1n7/0:0/18:3n3); DG(16:1n7/0:0/18:4n3); DG(16:1n7/0:0/20:4n3); DG(16:1n7/0:0/20:5n3); DG(16:1n7/0:0/22:5n3); DG(16:1n7/0:0/22:6n3); DG(18:1n7/0:0/18:1n7); DG(18:1n7/0:0/18:1n9); DG(18:1n7/0:0/20:1n9); DG(18:1n7/0:0/20:3n9); DG(18:1n7/0:0/22:1n9); DG(18:1n7/0:0/24:1n9); DG(18:1n7/0:0/18:2n6); DG(18:1n7/0:0/18:3n6); DG(18:1n7/0:0/20:2n6); DG(18:1n7/0:0/20:3n6); DG(18:1n7/0:0/20:4n6); DG(18:1n7/0:0/22:2n6); DG(18:1n7/0:0/22:4n6); DG(18:1n7/0:0/22:5n6); DG(18:1n7/0:0/18:3n3); DG(18:1n7/0:0/18:4n3); DG(18:1n7/0:0/20:4n3); DG(18:1n7/0:0/20:5n3); DG(18:1n7/0:0/22:5n3); DG(18:1n7/0:0/22:6n3); DG(18:1n9/0:0/18:1n9); DG(18:1n9/0:0/20:1n9); DG(18:1n9/0:0/20:3n9); DG(18:1n9/0:0/22:1n9); DG(18:1n9/0:0/24:1n9); DG(18:1n9/0:0/18:2n6); DG(18:1n9/0:0/18:3n6); DG(18:1n9/0:0/20:2n6); DG(18:1n9/0:0/20:3n6); DG(18:1n9/0:0/20:4n6); DG(18:1n9/0:0/22:2n6); DG(18:1n9/0:0/22:4n6); DG(18:1n9/0:0/22:5n6); DG(18:1n9/0:0/18:3n3); DG(18:1n9/0:0/18:4n3); DG(18:1n9/0:0/20:4n3); DG(18:1n9/0:0/20:5n3); DG(18:1n9/0:0/22:5n3); DG(18:1n9/0:0/22:6n3); DG(20:1n9/0:0/20:1n9); DG(20:1n9/0:0/20:3n9); DG(20:1n9/0:0/22:1n9); DG(20:1n9/0:0/24:1n9); DG(20:1n9/0:0/18:2n6); DG(20:1n9/0:0/18:3n6); DG(20:1n9/0:0/20:2n6); DG(20:1n9/0:0/20:3n6); DG(20:1n9/0:0/20:4n6); DG(20:1n9/0:0/22:2n6); DG(20:1n9/0:0/22:4n6); DG(20:1n9/0:0/22:5n6); DG(20:1n9/0:0/18:3n3); DG(20:1n9/0:0/18:4n3); DG(20:1n9/0:0/20:4n3); DG(20:1n9/0:0/20:5n3); DG(20:1n9/0:0/22:5n3); DG(20:1n9/0:0/22:6n3); DG(20:3n9/0:0/20:3n9); DG(20:3n9/0:0/22:1n9); DG(20:3n9/0:0/24:1n9); DG(20:3n9/0:0/18:2n6); DG(20:3n9/0:0/18:3n6); DG(20:3n9/0:0/20:2n6); DG(20:3n9/0:0/20:3n6); DG(20:3n9/0:0/20:4n6); DG(20:3n9/0:0/22:2n6); DG(20:3n9/0:0/22:4n6); DG(20:3n9/0:0/22:5n6); DG(20:3n9/0:0/18:3n3); DG(20:3n9/0:0/18:4n3); DG(20:3n9/0:0/20:4n3); DG(20:3n9/0:0/20:5n3); DG(20:3n9/0:0/22:5n3); DG(20:3n9/0:0/22:6n3); DG(22:1n9/0:0/22:1n9); DG(22:1n9/0:0/24:1n9); DG(22:1n9/0:0/18:2n6); DG(22:1n9/0:0/18:3n6); DG(22:1n9/0:0/20:2n6); DG(22:1n9/0:0/20:3n6); DG(22:1n9/0:0/20:4n6); DG(22:1n9/0:0/22:2n6); DG(22:1n9/0:0/22:4n6); DG(22:1n9/0:0/22:5n6); DG(22:1n9/0:0/18:3n3); DG(22:1n9/0:0/18:4n3); DG(22:1n9/0:0/20:4n3); DG(22:1n9/0:0/20:5n3); DG(22:1n9/0:0/22:5n3); DG(22:1n9/0:0/22:6n3); DG(24:1n9/0:0/24:1n9); DG(24:1n9/0:0/18:2n6); DG(24:1n9/0:0/18:3n6); DG(24:1n9/0:0/20:2n6); DG(24:1n9/0:0/20:3n6); DG(24:1n9/0:0/20:4n6); DG(24:1n9/0:0/22:2n6); DG(24:1n9/0:0/22:4n6); DG(24:1n9/0:0/22:5n6); DG(24:1n9/0:0/18:3n3); DG(24:1n9/0:0/18:4n3); DG(24:1n9/0:0/20:4n3); DG(24:1n9/0:0/20:5n3); DG(24:1n9/0:0/22:5n3); DG(24:1n9/0:0/22:6n3); DG(18:2n6/0:0/18:2n6); DG(18:2n6/0:0/18:3n6); DG(18:2n6/0:0/20:2n6); DG(18:2n6/0:0/20:3n6); DG(18:2n6/0:0/20:4n6); DG(18:2n6/0:0/22:2n6); DG(18:2n6/0:0/22:4n6); DG(18:2n6/0:0/22:5n6); DG(18:2n6/0:0/18:3n3); DG(18:2n6/0:0/18:4n3); DG(18:2n6/0:0/20:4n3); DG(18:2n6/0:0/20:5n3); DG(18:2n6/0:0/22:5n3); DG(18:2n6/0:0/22:6n3); DG(18:3n6/0:0/18:3n6); DG(18:3n6/0:0/20:2n6); DG(18:3n6/0:0/20:3n6); DG(18:3n6/0:0/20:4n6); DG(18:3n6/0:0/22:2n6); DG(18:3n6/0:0/22:4n6); DG(18:3n6/0:0/22:5n6); DG(18:3n6/0:0/18:3n3); DG(18:3n6/0:0/18:4n3); DG(18:3n6/0:0/20:4n3); DG(18:3n6/0:0/20:5n3); DG(18:3n6/0:0/22:5n3); DG(18:3n6/0:0/22:6n3); DG(20:2n6/0:0/20:2n6); DG(20:2n6/0:0/20:3n6); DG(20:2n6/0:0/20:4n6); DG(20:2n6/0:0/22:2n6); DG(20:2n6/0:0/22:4n6); DG(20:2n6/0:0/22:5n6); DG(20:2n6/0:0/18:3n3); DG(20:2n6/0:0/18:4n3); DG(20:2n6/0:0/20:4n3); DG(20:2n6/0:0/20:5n3); DG(20:2n6/0:0/22:5n3); DG(20:2n6/0:0/22:6n3); DG(20:3n6/0:0/20:3n6); DG(20:3n6/0:0/20:4n6); DG(20:3n6/0:0/22:2n6); DG(20:3n6/0:0/22:4n6); DG(20:3n6/0:0/22:5n6); DG(20:3n6/0:0/18:3n3); DG(20:3n6/0:0/18:4n3); DG(20:3n6/0:0/20:4n3); DG(20:3n6/0:0/20:5n3); DG(20:3n6/0:0/22:5n3); DG(20:3n6/0:0/22:6n3); DG(20:4n6/0:0/20:4n6); DG(20:4n6/0:0/22:2n6); DG(20:4n6/0:0/22:4n6); DG(20:4n6/0:0/22:5n6); DG(20:4n6/0:0/18:3n3); DG(20:4n6/0:0/18:4n3); DG(20:4n6/0:0/20:4n3); DG(20:4n6/0:0/20:5n3); DG(20:4n6/0:0/22:5n3); DG(20:4n6/0:0/22:6n3); DG(22:2n6/0:0/22:2n6); DG(22:2n6/0:0/22:4n6); DG(22:2n6/0:0/22:5n6); DG(22:2n6/0:0/18:3n3); DG(22:2n6/0:0/18:4n3); DG(22:2n6/0:0/20:4n3); DG(22:2n6/0:0/20:5n3); DG(22:2n6/0:0/22:5n3); DG(22:2n6/0:0/22:6n3); DG(22:4n6/0:0/22:4n6); DG(22:4n6/0:0/22:5n6); DG(22:4n6/0:0/18:3n3); DG(22:4n6/0:0/18:4n3); DG(22:4n6/0:0/20:4n3); DG(22:4n6/0:0/20:5n3); DG(22:4n6/0:0/22:5n3); DG(22:4n6/0:0/22:6n3); DG(22:5n6/0:0/22:5n6); DG(22:5n6/0:0/18:3n3); DG(22:5n6/0:0/18:4n3); DG(22:5n6/0:0/20:4n3); DG(22:5n6/0:0/20:5n3); DG(22:5n6/0:0/22:5n3); DG(22:5n6/0:0/22:6n3); DG(18:3n3/0:0/18:3n3); DG(18:3n3/0:0/18:4n3); DG(18:3n3/0:0/20:4n3); DG(18:3n3/0:0/20:5n3); DG(18:3n3/0:0/22:5n3); DG(18:3n3/0:0/22:6n3); DG(18:4n3/0:0/18:4n3); DG(18:4n3/0:0/20:4n3); DG(18:4n3/0:0/20:5n3); DG(18:4n3/0:0/22:5n3); DG(18:4n3/0:0/22:6n3); DG(20:4n3/0:0/20:4n3); DG(20:4n3/0:0/20:5n3); DG(20:4n3/0:0/22:5n3); DG(20:4n3/0:0/22:6n3); DG(20:5n3/0:0/20:5n3); DG(20:5n3/0:0/22:5n3); DG(20:5n3/0:0/22:6n3); DG(22:5n3/0:0/22:5n3); DG(22:5n3/0:0/22:6n3); DG(22:6n3/0:0/22:6n3); Water; myo-Inositol 1,4,5-trisphosphate; Diacylglycerol

Gene Ontology:
Biological process: phosphatidylinositol metabolic process; lipid catabolic process; intracellular signal transduction
Cellular component: plasma membrane; cytoplasm
Function: calcium ion binding; phosphoinositide phospholipase c activity; phospholipase c activity; phosphoric diester hydrolase activity; phospholipase activity; lipase activity; ion binding; phosphoric ester hydrolase activity; cation binding; metal ion binding; hydrolase activity, acting on ester bonds; binding; catalytic activity; hydrolase activity
Molecular function: phosphatidylinositol phospholipase C activity; phospholipid binding; signal transducer activity; calcium ion binding
Process: metabolic process; primary metabolic process; biological regulation; regulation of biological process; regulation of cellular process; signal transduction; lipid metabolic process; signaling pathway; signaling; intracellular signaling pathway

References:
PMID 15489334, PMID 16710414, PMID 9455484, PMID 16107206